1261062.4 (emmamglass/Gardnerella_Pangenome): Porphyrin and chlorophyll metabolism
Organism: Gardnerella pickettii JCP8017A
11 reactions and 13 genes.
The model file names no subsystems; reactions are grouped by the subsystem or pathway that their identifiers have in BiGG, VMH, KEGG or MetaCyc, so a group may be only a fragment of its pathway.
Gene identifiers with a prefix, such as ckp:ckrop_1905, appear to be sequence matches in KEGG and can belong to other species.

1. (S)-4-Amino-5-oxopentanoate 4,5-aminomutase (rxn38136_c), EC 5.4.3.8
   L-Glutamate1-semialdehyde ⇌ 5-Aminolevulinate  (cytosol)
   Genes: ckp:ckrop_1905

2. Magnesium-protoporphyrin IX chelatase (rxn38539_c), EC 6.6.1.1
   Mg + Protoporphyrin + H2O + ATP ⇌ Mg-protoporphyrin IX + ADP + Phosphate + 3 H+  (cytosol)
   Genes: ssan:NX02_18490 or mka:MK0192

3. CobT (rxn38087_c), EC 2.4.2.21
   Nicotinate ribonucleotide + Dimethylbenzimidazole ⇌ Niacin + alpha-Ribazole 5'-phosphate + H+  (cytosol)
   Genes: bpsa:BBU_1201

4. alpha-ribazole 5-phosphate phosphatase (rxn03150_c), EC 3.1.3.73
   H2O + alpha-Ribazole 5'-phosphate → alpha-Ribazole + Phosphate  (cytosol)
   Genes: cjk:jk0669

5. S-Adenosyl-L-Methionine:Cobalt-Precorrin-5B (C1)-Methyltransferase (rxn07587_c), EC 2.1.1.195
   Cobalt-precorrin 5B + S-Adenosyl-L-methionine ⇌ Cobalt-precorrin 6 + S-Adenosyl-homocysteine + H+  (cytosol)
   Genes: pth:PTH_0951 or fpra:CG447_11805 or fpa:FPR_29210

6. Glutamate--Trna Ligase (rxn32256_c), EC 6.1.1.17, 6.1.1.24
   tRNA-Glu + ATP + L-Glutamate ⇌ L-Glutamyl-tRNA-Glu + PPi + AMP + H+  (cytosol)
   Genes: btp:D805_1629 or gvh:HMPREF9231_0209

7. Anaerobic Cobalt Chelatase (rxn37661_c), EC 4.99.1.3
   Co2+ + Sirohydrochlorin ⇌ Cobalt-precorrin 2 + 2 H+  (cytosol)
   Genes: kal:KALB_1452

8. Coproporphyrinogen-Iii:S-Adenosyl-L-Methionine Oxidoreductase(Decarboxylating) (rxn32318_c), EC 1.3.98.3, 1.3.99.22
   CoproporphyrinogenIII + 2 S-Adenosyl-L-methionine ⇌ ProtoporphyrinogenIX + 2 5'-Deoxyadenosine + 2 CO2 + 2 L-Methionine  (cytosol)
   Genes: dfo:Dform_00671

9. rxn11665 (rxn11665_c)
   Mg-Protoporphyrin IX 13-monomethyl ester + H2O + A ⇌ 13(1)-Hydroxy-Mg-protoporphyrin IX 13-monomethyl ester + AH2  (cytosol)
   Genes: cyj:Cyan7822_3999

10. rxn11666 (rxn11666_c)
   13(1)-Hydroxy-Mg-protoporphyrin IX 13-monomethyl ester + A ⇌ 13(1)-Oxo-Mg-protoporphyrin IX 13-monomethyl ester + AH2  (cytosol)
   Genes: cyj:Cyan7822_3999

11. rxn11667 (rxn11667_c)
   13(1)-Oxo-Mg-protoporphyrin IX 13-monomethyl ester + A ⇌ Divinylprotochlorophyllide + AH2  (cytosol)
   Genes: cyj:Cyan7822_3999

Genes: ckp:ckrop_1905, ssan:NX02_18490, mka:MK0192, bpsa:BBU_1201, pth:PTH_0951, fpra:CG447_11805, fpa:FPR_29210, btp:D805_1629, gvh:HMPREF9231_0209, kal:KALB_1452, dfo:Dform_00671, cyj:Cyan7822_3999, cjk:jk0669